AGORA2 Escherichia coli KTE170: Ascorbate and aldarate metabolism
Organism: Escherichia coli KTE170
8 reactions and 13 genes.

1. 2-Dehydro-3-deoxy-L-arabinonate hydro-lyase (2DDPENTHL), EC 4.2.1.43
   2-Dehydro-3-deoxy-L-pentonate => 2,5-Dioxopentanoate + H2O  (cytosol)
   Genes: A31O_RS10745 or WP_000048190.1
   MetaNetX MNXR7131

2. L-ascorbate 6-phosphate lactonase (ASCBPL), EC 3.1.1.-
   L-ascorbate-6-phosphate + H2O => 3-keto-L-gulonate-6-phosphate + H+  (cytosol)
   Genes: A31O_RS23265
   MetaNetX MNXR68413

3. galactarate dehydratase (GALCTD), EC 4.2.1.42
   D-Galactarate => 5-Dehydro-4-deoxy-D-glucarate + H2O  (cytosol)
   Genes: A31O_RS05100 or (WP_001226594.1 or A31O_RS01685 or A31O_RS10805 or WP_000699407.1)
   MetaNetX MNXR2498

4. 5-dehydro-4-deoxyglucarate aldolase (GLCRAL), EC 4.1.2.20
   5-Dehydro-4-deoxy-D-glucarate => 2-Hydroxy-3-oxopropanoate + Pyruvate  (cytosol)
   Genes: A31O_RS05110
   MetaNetX MNXR2674

5. 2-dehydro-3-deoxyglucarate aldolase (EC 4.1.2.20) (2DH3DGLCA)
   2-Hydroxy-3-oxopropanoate + Pyruvate <=> 2-Dehydro-3-deoxy-D-glucarate  (cytosol)
   Genes: A31O_RS05110
   MetaNetX MNXR6097

6. glucarate dehydratase (GLCRD), EC 4.2.1.40
   D-glucarate(2-) => 5-Dehydro-4-deoxy-D-glucarate + H2O  (cytosol)
   Genes: A31O_RS07040 or WP_000098243.1 or WP_000211753.1
   MetaNetX MNXR2675

7. D-glucarate hydro-lyase (GLCRHL), EC 4.2.1.40
   D-glucarate(2-) => 2-Dehydro-3-deoxy-D-glucarate + H2O  (cytosol)
   Genes: WP_000211753.1 or WP_000098243.1 or A31O_RS07040
   MetaNetX MNXR17798

8. L-Gulono-1,4-lactone lactonohydrolase (LGCN14LACH)
   L-gulono-1,4-lactone + H2O <=> L-gulonate + H+  (cytosol)
   Genes: WP_000635534.1

Genes: A31O_RS10745, WP_000048190.1, A31O_RS05110, A31O_RS23265, A31O_RS05100, WP_001226594.1, A31O_RS01685, A31O_RS10805, WP_000699407.1, A31O_RS07040, WP_000098243.1, WP_000211753.1, WP_000635534.1